# Cardiolipin Biosynthesis CL(16:0/16:0/i-20:0/a-25:0) (SMP0223587)

Organism: Homo sapiens
Category: Metabolite Pathway / Metabolic

## Summary
Cardiolipin (CL) is an important component of the inner mitochondrial membrane where it constitutes about 20% of the total lipid composition. It is essential for the optimal function of numerous enzymes that are involved in mitochondrial energy metabolism (Wikipedia). Cardiolipin biosynthesis occurs mainly in the mitochondria, but there also exists an alternative synthesis route for CDP-diacylglycerol that takes place in the endoplasmic reticulum. This second route may supplement this pathway. All membrane-localized enzymes are coloured dark green in the image. First, dihydroxyacetone phosphate (or glycerone phosphate) from glycolysis is used by the cytosolic enzyme glycerol-3-phosphate dehydrogenase [NAD(+)] to synthesize sn-glycerol 3-phosphate. Second, the mitochondrial outer membrane enzyme glycerol-3-phosphate acyltransferase esterifies an acyl-group to the sn-1 position of sn-glycerol 3-phosphate to form 1-acyl-sn-glycerol 3-phosphate (lysophosphatidic acid or LPA). Third, the enzyme 1-acyl-sn-glycerol-3-phosphate acyltransferase converts LPA into phosphatidic acid (PA or 1,2-diacyl-sn-glycerol 3-phosphate) by esterifying an acyl-group to the sn-2 position of the glycerol backbone. PA is then transferred to the inner mitochondrial membrane to continue cardiolipin synthesis. Fourth, magnesium-dependent phosphatidate cytidylyltransferase catalyzes the conversion of PA into CDP-diacylglycerol. Fifth, CDP-diacylglycerol--glycerol-3-phosphate 3-phosphatidyltransferase synthesizes phosphatidylglycerophosphate (PGP). Sixth, phosphatidylglycerophosphatase and protein-tyrosine phosphatase dephosphorylates PGP to form phosphatidylglycerol (PG). Last, cardiolipin synthase catalyzes the synthesis of cardiolipin by transferring a phosphatidyl group from a second CDP-diacylglycerol to PG. It requires a divalent metal cation cofactor.

## Proteins
Glycerol-3-phosphate dehydrogenase [NAD(+)], cytoplasmic (GPD1, P21695); 1-Acyl-sn-glycerol-3-phosphate acyltransferase epsilon (AGPAT5, Q9NUQ2); Phosphatidate cytidylyltransferase 2 (CDS2, O95674); CDP-diacylglycerol--glycerol-3-phosphate 3-phosphatidyltransferase, mitochondrial (PGS1, Q32NB8); Phosphatidylglycerophosphatase and protein-tyrosine phosphatase 1 (PTPMT1, Q8WUK0); Cardiolipin synthase (CRLS1, Q9UJA2); Glycerol-3-phosphate acyltransferase

## Genes in the diagram
GPAM

## Metabolites
CDP-DG(14:0/14:0); CDP-DG(16:0/14:0); Coenzyme A; Cytidine monophosphate; Cytidine triphosphate; Dihydroxyacetone phosphate; Glycerol 3-phosphate; Hydrogen Ion; LysoPA(16:0/0:0); NAD; NADH; Oleoyl-CoA; PA(16:0/14:0); PG(16:0/16:0); PGP(16:0/14:0); Phosphate; Pyrophosphate; Tetradecanoyl-CoA ; Water

## Reactions among these elements
1. Dihydroxyacetone phosphate + NADH => Glycerol 3-phosphate + NAD; enzyme: Glycerol-3-phosphate dehydrogenase [NAD(+)], cytoplasmic (GPD1)

## References
PMID 16678169, PMID 21173190, PMID 22409430, PMID 18238778, PMID 16460752, PMID 24549054, PMID 7772607, PMID 14702039, PMID 17974005